One subsystem of EMBL GEMs Leuconostoc gelidum subsp gasicomitatum LMG 18811 type strain LMG 18811, a genome-scale metabolic model of Leuconostoc gelidum subsp gasicomitatum LMG 18811 type strain LMG 18811: 6 reactions and 3 genes.
The model file names no subsystems; reactions are grouped by the subsystem or pathway that their identifiers have in BiGG, VMH, KEGG or MetaCyc, so a group may be only a fragment of its pathway.

1. Mevalonate kinase  atp, EC 2.7.1.36
   ATP + R Mevalonate => ADP + H+ + R 5 Phosphomevalonate  (cytosol)
   Genes: WP_013231693.1

2. Phosphomevalonate kinase, EC 2.7.4.2
   ATP + R 5 Phosphomevalonate => ADP + R 5 Diphosphomevalonate  (cytosol)
   Genes: WP_013231705.1

3. Diphosphomevalonate decarboxylase, EC 4.1.1.33
   ATP + R 5 Diphosphomevalonate => ADP + CO2 + Isopentenyl diphosphate + Phosphate  (cytosol)
   Genes: WP_010390607.1

4. Mevalonate kinase  ctp, EC 2.7.1.36
   CTP + R Mevalonate => CDP + H+ + R 5 Phosphomevalonate  (cytosol)
   Genes: WP_013231693.1

5. Mevalonate kinase  gtp, EC 2.7.1.36
   GTP + R Mevalonate => GDP + H+ + R 5 Phosphomevalonate  (cytosol)
   Genes: WP_013231693.1

6. Mevalonate kinase  utp, EC 2.7.1.36
   UTP + R Mevalonate => H+ + UDP + R 5 Phosphomevalonate  (cytosol)
   Genes: WP_013231693.1

Genes: WP_010390607.1, WP_013231693.1, WP_013231705.1

Subsystem: Sterol Biosynthesis